One subsystem of 47715.1833 (emmamglass/ProbioticsAndWomensHealth), a genome-scale metabolic model of Lacticaseibacillus rhamnosus: 65 reactions and 48 genes.
The model file names no subsystems; reactions are grouped by the subsystem or pathway that their identifiers have in BiGG, VMH, KEGG or MetaCyc, so a group may be only a fragment of its pathway.
Identifiers like lro:LOCK900_0677 are KEGG genes, often of other species, which seem to stand in for this genome's matching genes.

1. ATP:UDP phosphotransferase, EC 2.7.4.6
   UDP + ATP <=> UTP + ADP  (cytosol)
   Genes: lro:LOCK900_0677

2. CTP synthase, EC 6.3.4.2
   H2O + ATP + L-Glutamine + UTP => ADP + Phosphate + L-Glutamate + CTP + 2 H+  (cytosol)
   Genes: lrh:LGG_02546

3. ATP:CDP phosphotransferase, EC 2.7.4.6
   CDP + ATP <=> CTP + ADP  (cytosol)
   Genes: lro:LOCK900_0677

4. 2'-Deoxyuridine 5'-Triphosphate:Oxydized-Thioredoxin 2'-Oxidoreductase, EC 1.17.4.2
   CTP + trdrd <=> H2O + dCTP + trdox  (cytosol)
   Genes: lro:LOCK900_2258

5. Dcdp Phosphotransferase, EC 2.7.4.6
   dCDP + ATP <=> dCTP + ADP  (cytosol)
   Genes: lro:LOCK900_0677

6. dCTP:cytidine 5'-phosphotransferase, EC 2.7.1.48
   dCTP + Cytidine <=> CMP + H+ + dCDP  (cytosol)
   Genes: lro:LOCK900_1658

7. 2'-Deoxycytidine diphosphate:oxidized-thioredoxin 2'-oxidoreductase, EC 1.17.4.1
   CDP + trdrd <=> H2O + dCDP + trdox  (cytosol)
   Genes: lrh:LGG_01475 or jpo:G7058_09485 or mtp:Mthe_1314 or lro:LOCK900_1448

8. Cytidylate Kinase, EC 2.7.4.14, 2.7.4.25
   ATP + H+ + dCMP <=> ADP + dCDP  (cytosol)
   Genes: lro:LOCK900_1358

9. dCTP:uridine 5'-phosphotransferase, EC 2.7.1.48
   Uridine + dCTP <=> H+ + UMP + dCDP  (cytosol)
   Genes: lro:LOCK900_1658

10. Rxnqt-4150, EC 3.1.3.5
   UMP + H2O => Phosphate + Uridine  (cytosol)
   Genes: bih:BIP78_1623 or gyc:GYMC61_3060

11. Cytidine Deaminase, EC 3.5.4.5
   H2O + H+ + Cytidine <=> NH3 + Uridine  (cytosol)
   Genes: lrh:LGG_01551

12. Uridine:Phosphate Alpha-D-Ribosyltransferase, EC 2.4.2.2, 2.4.2.3
   Phosphate + Uridine <=> Uracil + Ribose 1-phosphate  (cytosol)
   Genes: lro:LOCK900_2322 or lro:LOCK900_2167

13. deoxyuridine:orthophosphate 2-deoxy-D-ribosyltransferase, EC 2.4.2.1, 2.4.2.23, 2.4.2.3
   Phosphate + Deoxyuridine <=> Uracil + deoxyribose-1-phosphate  (cytosol)
   Genes: lro:LOCK900_0299 or lro:LOCK900_2322 or lro:LOCK900_2167

14. UMP diphosphorylase, EC 2.4.2.9
   Uracil + PRPP => PPi + H+ + UMP  (cytosol)
   Genes: lrh:LGG_01175 or lrh:LGG_01461

15. Ump Kinase, EC 2.7.4.14, 2.7.4.22, 2.7.4.4
   ATP + H+ + UMP <=> ADP + UDP  (cytosol)
   Genes: lrh:LGG_01625 or lro:LOCK900_1358

16. ITP:uridine 5'-phosphotransferase, EC 2.7.1.48
   ITP + Uridine <=> H+ + IDP + UMP  (cytosol)
   Genes: lro:LOCK900_1658

17. ITP:cytidine 5'-phosphotransferase, EC 2.7.1.48
   ITP + Cytidine <=> CMP + H+ + IDP  (cytosol)
   Genes: lro:LOCK900_1658

18. dUTP:uridine 5'-phosphotransferase, EC 2.7.1.48
   Uridine + dUTP <=> H+ + UMP + dUDP  (cytosol)
   Genes: lro:LOCK900_1658

19. dGTP:uridine 5'-phosphotransferase, EC 2.7.1.48
   dGTP + Uridine <=> H+ + UMP + dGDP  (cytosol)
   Genes: lro:LOCK900_1658

20. GTP:uridine 5'-phosphotransferase, EC 2.7.1.48
   GTP + Uridine <=> GDP + H+ + UMP  (cytosol)
   Genes: lro:LOCK900_1658

21. UTP:uridine 5'-phosphotransferase, EC 2.7.1.48
   UTP + Uridine <=> UDP + H+ + UMP  (cytosol)
   Genes: lro:LOCK900_1658

22. dTTP:uridine 5'-phosphotransferase, EC 2.7.1.48
   Uridine + TTP <=> H+ + UMP + dTDP  (cytosol)
   Genes: lro:LOCK900_1658

23. ATP:uridine 5'-phosphotransferase, EC 2.7.1.48
   ATP + Uridine <=> ADP + H+ + UMP  (cytosol)
   Genes: lro:LOCK900_1658

24. dATP:uridine 5'-phosphotransferase, EC 2.7.1.48
   dATP + Uridine <=> H+ + UMP + dADP  (cytosol)
   Genes: lro:LOCK900_1658

25. dATP:cytidine 5'-phosphotransferase, EC 2.7.1.48
   dATP + Cytidine <=> CMP + H+ + dADP  (cytosol)
   Genes: lro:LOCK900_1658

26. Dtdp Phosphotransferase, EC 2.7.4.6
   dTDP + ATP <=> TTP + ADP  (cytosol)
   Genes: lro:LOCK900_0677

27. dTTP:cytidine 5'-phosphotransferase, EC 2.7.1.48
   TTP + Cytidine <=> CMP + H+ + dTDP  (cytosol)
   Genes: lro:LOCK900_1658

28. Thymidylate Kinase, EC 2.7.4.12, 2.7.4.13, 2.7.4.9
   ATP + H+ + dTMP <=> ADP + dTDP  (cytosol)
   Genes: lrh:LGG_02262

29. dGTP:cytidine 5'-phosphotransferase, EC 2.7.1.48
   dGTP + Cytidine <=> CMP + H+ + dGDP  (cytosol)
   Genes: lro:LOCK900_1658

30. Dudp Phosphotransferase, EC 2.7.4.6
   dUDP + ATP <=> dUTP + ADP  (cytosol)
   Genes: lro:LOCK900_0677

31. Dutp Pyrophosphatase, EC 3.6.1.19, 3.6.1.23
   H2O + dUTP => dUMP + PPi + 2 H+  (cytosol)
   Genes: lro:LOCK900_2302 or ntr:B0W44_04475 or lgs:LEGAS_0681 or htq:FRZ44_51300

32. 5'-Nucleotidase (Dump), EC 3.1.3.5
   H2O + dUMP => Deoxyuridine + Phosphate  (cytosol)
   Genes: bih:BIP78_1623 or eel:EUBELI_01247 or gyc:GYMC61_3060

33. ATP:deoxyuridine 5'-phosphotransferase, EC 2.7.1.21
   ATP + Deoxyuridine <=> ADP + H+ + dUMP  (cytosol)
   Genes: lrl:LC705_01189

34. Dcmp Aminohydrolase, EC 3.5.4.12
   H2O + H+ + dCMP <=> NH3 + dUMP  (cytosol)
   Genes: lrl:LC705_01503

35. ATP:dUMP phosphotransferase, EC 2.7.4.4, 2.7.4.9
   ATP + H+ + dUMP <=> ADP + dUDP  (cytosol)
   Genes: lrh:LGG_02262

36. 2'-Deoxyuridine 5'-diphosphate:oxidized-thioredoxin, EC 1.17.4.1
   UDP + trdrd <=> H2O + dUDP + trdox  (cytosol)
   Genes: lrh:LGG_01475 or jpo:G7058_09485 or mtp:Mthe_1314 or lro:LOCK900_1448

37. dUTP:cytidine 5'-phosphotransferase, EC 2.7.1.48
   dUTP + Cytidine <=> CMP + H+ + dUDP  (cytosol)
   Genes: lro:LOCK900_1658

38. Thioredoxin Reductase (Nadph), EC 1.6.4.5, 1.8.1.9
   trdox + NADPH + H+ <=> trdrd + NADP  (cytosol)
   Genes: mauu:NCTC10437_03774 or bif:N288_17170 or asoc:CB4_03538 or lro:LOCK900_0879 or sphz:E3D81_00260 or mare:EJ994_15765 or elm:ELI_0642 or myv:G155_13275

39. 2'-Deoxyuridine 5'-Triphosphate:Oxydized-Thioredoxin 2'-Oxidoreductase, EC 1.17.4.2
   UTP + trdrd <=> H2O + dUTP + trdox  (cytosol)
   Genes: lro:LOCK900_2258

40. 5,10-Methylenetetrahydrofolate:dUMP C-methyltransferase, EC 2.1.1.45
   5-10-Methylenetetrahydrofolate + dUMP => dTMP + Dihydrofolate  (cytosol)
   Genes: lrh:LGG_01397

41. 5'-nucleotidase (dTMP), EC 3.1.3.35, 3.1.3.5
   dTMP + H2O => Thymidine + Phosphate  (cytosol)
   Genes: bih:BIP78_1623 or eel:EUBELI_01247 or gyc:GYMC61_3060

42. ATP:thymidine 5'-phosphotransferase, EC 2.7.1.21
   Thymidine + ATP <=> dTMP + ADP + H+  (cytosol)
   Genes: lrl:LC705_01189

43. Thymidine:Phosphate Deoxy-Alpha-D-Ribosyltransferase, EC 2.4.2.2, 2.4.2.4
   Phosphate + Thymidine <=> Thymine + deoxyribose-1-phosphate  (cytosol)
   Genes: lro:LOCK900_2167

44. Deoxycytidine aminohydrolase, EC 3.5.4.14, 3.5.4.5
   H2O + H+ + Deoxycytidine <=> NH3 + Deoxyuridine  (cytosol)
   Genes: lrh:LGG_01551

45. Cytidine:orthophosphate alpha-D-ribosyltransferase, EC 2.4.2.2
   Cytosine + Ribose 1-phosphate => Phosphate + Cytidine  (cytosol)
   Genes: lro:LOCK900_2167

46. UTP:cytidine 5'-phosphotransferase, EC 2.7.1.48
   UTP + Cytidine <=> UDP + CMP + H+  (cytosol)
   Genes: lro:LOCK900_1658

47. ATP:cytidine 5'-phosphotransferase, EC 2.7.1.-, 2.7.1.213, 2.7.1.48
   ATP + Cytidine <=> ADP + CMP + H+  (cytosol)
   Genes: lro:LOCK900_1658

48. GTP:cytidine 5'-phosphotransferase, EC 2.7.1.-, 2.7.1.48
   GTP + Cytidine <=> GDP + CMP + H+  (cytosol)
   Genes: lro:LOCK900_1658

49. Utp:Ammonia Ligase (Adp-Forming), EC 6.3.4.2
   ATP + NH3 + UTP => ADP + Phosphate + CTP + 2 H+  (cytosol)
   Genes: lrh:LGG_02546

50. Atp:2'-Deoxy-5-Hydroxymethylcytidine-5'-Diphosphate Phosphotransferase, EC 2.7.4.6
   2'-Deoxy-5-hydroxymethylcytidine-5'-diphosphate + ATP <=> 2'-Deoxy-5-hydroxymethylcytidine-5'-triphosphate + ADP  (cytosol)
   Genes: lro:LOCK900_0677

51. 2',3'-Cyclic UMP 3'-nucleotidohydrolase, EC 3.1.4.16
   2',3'-Cyclic UMP + H2O <=> 3'-UMP + H+  (cytosol)
   Genes: lro:LOCK900_1340

52. 3'-nucleotidase (3'-UMP), EC 3.1.3.6
   H2O + 3'-UMP => Uridine + Phosphate  (cytosol)
   Genes: lro:LOCK900_1340

53. 2',3'-Cyclic CMP 3'-nucleotidohydrolase, EC 3.1.4.16
   2',3'-Cyclic CMP + H2O <=> 3'-CMP + H+  (cytosol)
   Genes: lro:LOCK900_1340

54. 3'-nucleotidase (3'-cMP), EC 3.1.3.6
   H2O + 3'-CMP => Cytidine + Phosphate  (cytosol)
   Genes: lro:LOCK900_1340

55. 5'-Nucleotidase (Dcmp), EC 3.1.3.-, 3.1.3.5
   dCMP + H2O => Deoxycytidine + Phosphate  (cytosol)
   Genes: bih:BIP78_1623 or eel:EUBELI_01247 or gyc:GYMC61_3060

56. Cytidine-5'-Monophosphate Phosphohydrolase, EC 3.1.3.5, 3.1.3.91
   CMP + H2O => Phosphate + Cytidine  (cytosol)
   Genes: bih:BIP78_1623 or gyc:GYMC61_3060

57. CARBPSYN-RXN, EC 6.3.5.5
   H2O + 2 ATP + L-Glutamine + H2CO3 => Carbamoylphosphate + 2 ADP + Phosphate + L-Glutamate + 2 H+  (cytosol)
   Genes: lro:LOCK900_1429 or lrh:LGG_01457 or haxi:HAALTHF_04080n

58. ASPCARBTRANS-RXN, EC 2.1.3.2
   L-Aspartate + Carbamoylphosphate => Phosphate + H+ + N-Carbamoyl-L-aspartate  (cytosol)
   Genes: lro:LOCK900_1432

59. Dihydroorotase, EC 3.5.2.3
   N-Carbamoyl-L-aspartate + H+ <=> H2O + S-Dihydroorotate  (cytosol)
   Genes: lro:LOCK900_2710 or lro:LOCK900_1431

60. (S)-Dihydroorotate:Nad+ Oxidoreductase, EC 1.3.1.14, 1.3.3.2
   S-Dihydroorotate + NAD <=> Orotate + NADH + H+  (cytosol)
   Genes: lro:LOCK900_1428 or pce:PECL_483

61. OPRT, EC 2.4.2.10
   PPi + H+ + Orotidylic acid <=> PRPP + Orotate  (cytosol)
   Genes: lrh:LGG_01453

62. Dihydroorotate Dehydrogenase (Ambiguous), EC 1.3.3.1, 1.3.98.1
   O2 + S-Dihydroorotate => H2O2 + Orotate  (cytosol)
   Genes: lro:LOCK900_1732

63. ODCase, EC 4.1.1.23
   Orotidylic acid + H+ => CO2 + UMP  (cytosol)
   Genes: lro:LOCK900_1427

64. 3-Hydroxypropionate:Nadp+ Oxidoreductase, EC 1.1.1.-, 1.1.1.298
   Hydracrylic acid + NADP <=> 3-Oxopropanoate + NADPH + H+  (cytosol)
   Genes: naz:Aazo_3599

65. Cytidylate Kinase, EC 2.7.4.14, 2.7.4.25
   ATP + CMP + H+ <=> ADP + CDP  (cytosol)
   Genes: lro:LOCK900_1358

Genes: lro:LOCK900_0677, lro:LOCK900_1340, mauu:NCTC10437_03774, bif:N288_17170, asoc:CB4_03538, lro:LOCK900_0879, sphz:E3D81_00260, mare:EJ994_15765, elm:ELI_0642, myv:G155_13275, lro:LOCK900_1428, pce:PECL_483, lrh:LGG_01475, jpo:G7058_09485, mtp:Mthe_1314, lro:LOCK900_1448, lro:LOCK900_2302, ntr:B0W44_04475, lgs:LEGAS_0681, htq:FRZ44_51300, bih:BIP78_1623, eel:EUBELI_01247, gyc:GYMC61_3060, lro:LOCK900_1429, lrh:LGG_01457, haxi:HAALTHF_04080n, lro:LOCK900_1427, lrl:LC705_01503, lrl:LC705_01189, lrh:LGG_01625, lro:LOCK900_1358, naz:Aazo_3599, lro:LOCK900_0299, lro:LOCK900_2322, lro:LOCK900_2167, lrh:LGG_01551, lro:LOCK900_2710, lro:LOCK900_1431, lrh:LGG_02546, lro:LOCK900_1432, lro:LOCK900_1658, lrh:LGG_02262, lro:LOCK900_2258, lrh:LGG_01175, lrh:LGG_01461, lrh:LGG_01453, lro:LOCK900_1732, lrh:LGG_01397

Subsystem: Pyrimidine metabolism